Metabolic pathways - Pseudomonas poae (part 2 of 9)
KEGG pathway ppz01100
Organism: Pseudomonas poae (Prokaryotes > Bacteria > other Gammaproteobacteria > Pseudomonas)
Genes are placed on KEGG's reference pathway by orthology. The organism may not use every step.

## Pentose phosphate pathway (Pentose phosphate cycle) (module M00004, complete in this genome)
4) D-Ribulose 5-phosphate <=> D-Xylulose 5-phosphate (R01529, EC 5.1.3.1). Catalysed by ribulose-phosphate 3-epimerase: H045_18200.
5) From the product of step 3: D-Ribulose 5-phosphate <=> D-Ribose 5-phosphate. D-Ribose 5-phosphate <=> D-Ribulose 5-phosphate (R01056, EC 5.3.1.6). Catalysed by ribose 5-phosphate isomerase A: H045_19510.
6) D-Ribose 5-phosphate + D-Xylulose 5-phosphate <=> Sedoheptulose 7-phosphate + D-Glyceraldehyde 3-phosphate. Sedoheptulose 7-phosphate + D-Glyceraldehyde 3-phosphate <=> D-Ribose 5-phosphate + D-Xylulose 5-phosphate (R01641, EC 2.2.1.1). Catalysed by transketolase: H045_10865, H045_18855.
7) Sedoheptulose 7-phosphate + D-Glyceraldehyde 3-phosphate <=> D-Erythrose 4-phosphate + D-Fructose 6-phosphate (R08575, EC 2.2.1.2). Catalysed by transaldolase: H045_04425.
8) D-Erythrose 4-phosphate + D-Xylulose 5-phosphate <=> D-Fructose 6-phosphate + D-Glyceraldehyde 3-phosphate. D-Fructose 6-phosphate + D-Glyceraldehyde 3-phosphate <=> D-Erythrose 4-phosphate + D-Xylulose 5-phosphate (R01067, EC 2.2.1.1). Catalysed by transketolase: H045_10865, H045_18855.
9) D-Fructose 6-phosphate <=> alpha-D-Glucose 6-phosphate. alpha-D-Glucose 6-phosphate <=> D-Fructose 6-phosphate (R13199, EC 5.3.1.9). Catalysed by glucose-6-phosphate isomerase: pgi (H045_16780).
10) alpha-D-Glucose 6-phosphate <=> beta-D-Glucose 6-phosphate (R02739, EC 5.1.3.15, 5.3.1.9). Catalysed by glucose-6-phosphate 1-epimerase: H045_20605; glucose-6-phosphate isomerase: pgi.

## Valine/isoleucine biosynthesis, pyruvate => valine / 2-oxobutanoate => isoleucine (module M00019, complete in this genome)
1) Pyruvate <=> (S)-2-Acetolactate. (S)-2-Acetolactate + CO2 <=> 2 Pyruvate (R00226, EC 2.2.1.6). Catalysed by acetolactate synthase I/II/III large subunit: H045_07745, H045_16670; acetolactate synthase I/III small subunit: ilvH (H045_16665).
2) (S)-2-Acetolactate <=> 3-Hydroxy-3-methyl-2-oxobutanoic acid (R05071, EC 1.1.1.86). Catalysed by ketol-acid reductoisomerase: H045_16660.
3) 3-Hydroxy-3-methyl-2-oxobutanoic acid => (R)-2,3-Dihydroxy-3-methylbutanoate. (R)-2,3-Dihydroxy-3-methylbutanoate + NADP+ <=> 3-Hydroxy-3-methyl-2-oxobutanoic acid + NADPH + H+ (R04440, EC 1.1.1.86). Catalysed by ketol-acid reductoisomerase: H045_16660.
  Alternative to steps 2-3: (S)-2-Acetolactate => (R)-2,3-Dihydroxy-3-methylbutanoate. (R)-2,3-Dihydroxy-3-methylbutanoate + NADP+ <=> (S)-2-Acetolactate + NADPH + H+ (R04439, EC 1.1.1.86). Catalysed by ketol-acid reductoisomerase: H045_16660.
4) (R)-2,3-Dihydroxy-3-methylbutanoate <=> 3-Methyl-2-oxobutanoic acid. (R)-2,3-Dihydroxy-3-methylbutanoate <=> 3-Methyl-2-oxobutanoic acid + H2O (R04441, EC 4.2.1.9). Catalysed by dihydroxy-acid dehydratase: H045_19400.
5) 3-Methyl-2-oxobutanoic acid <=> L-Valine. L-Valine + 2-Oxoglutarate <=> 3-Methyl-2-oxobutanoic acid + L-Glutamate (R01214, EC 2.6.1.42). Catalysed by branched-chain amino acid aminotransferase: H045_11895.
6) New starting compound: 2-Oxobutanoate <=> (S)-2-Aceto-2-hydroxybutanoate. Pyruvate + 2-Oxobutanoate <=> (S)-2-Aceto-2-hydroxybutanoate + CO2 (R08648, EC 2.2.1.6). Catalysed by acetolactate synthase I/II/III large subunit: H045_07745, H045_16670; acetolactate synthase I/III small subunit: ilvH.
7) (S)-2-Aceto-2-hydroxybutanoate <=> (R)-3-Hydroxy-3-methyl-2-oxopentanoate (R05069, EC 1.1.1.86). Catalysed by ketol-acid reductoisomerase: H045_16660.
8) (R)-3-Hydroxy-3-methyl-2-oxopentanoate => (R)-2,3-Dihydroxy-3-methylpentanoate. (R)-2,3-Dihydroxy-3-methylpentanoate + NADP+ <=> (R)-3-Hydroxy-3-methyl-2-oxopentanoate + NADPH + H+ (R05068, EC 1.1.1.86). Catalysed by ketol-acid reductoisomerase: H045_16660.
9) (R)-2,3-Dihydroxy-3-methylpentanoate <=> (S)-3-Methyl-2-oxopentanoic acid. (R)-2,3-Dihydroxy-3-methylpentanoate <=> (S)-3-Methyl-2-oxopentanoic acid + H2O (R05070, EC 4.2.1.9). Catalysed by dihydroxy-acid dehydratase: H045_19400.
10) (S)-3-Methyl-2-oxopentanoic acid <=> L-Isoleucine. L-Isoleucine + 2-Oxoglutarate <=> (S)-3-Methyl-2-oxopentanoic acid + L-Glutamate (R02199, EC 2.6.1.42). Catalysed by branched-chain amino acid aminotransferase: H045_11895.

## Heme biosynthesis, plants and bacteria, glutamate => heme (module M00121, complete in this genome)
1) L-Glutamate <=> L-Glutamyl-tRNA(Glu). tRNA(Glu) + L-Glutamate + ATP <=> L-Glutamyl-tRNA(Glu) + Diphosphate + AMP (R05578, EC 6.1.1.17). Catalysed by glutamyl-tRNA synthetase: gltX (H045_12255).
2) L-Glutamyl-tRNA(Glu) <=> (S)-4-Amino-5-oxopentanoate. L-Glutamyl-tRNA(Glu) + NADPH + H+ <=> (S)-4-Amino-5-oxopentanoate + tRNA(Glu) + NADP+ (R04109, EC 1.2.1.70). Catalysed by glutamyl-tRNA reductase: hemA (H045_00510).
3) (S)-4-Amino-5-oxopentanoate <=> 5-Aminolevulinate. 5-Aminolevulinate <=> (S)-4-Amino-5-oxopentanoate (R02272, EC 5.4.3.8). Catalysed by glutamate-1-semialdehyde 2,1-aminomutase: H045_07905, H045_17395.
4) 5-Aminolevulinate <=> Porphobilinogen. 2 5-Aminolevulinate <=> Porphobilinogen + 2 H2O (R00036, EC 4.2.1.24). Catalysed by porphobilinogen synthase: H045_06245, H045_19895.
5) Porphobilinogen <=> Hydroxymethylbilane. 4 Porphobilinogen + H2O <=> Hydroxymethylbilane + 4 Ammonia (R00084, EC 2.5.1.61). Catalysed by hydroxymethylbilane synthase: hemC (H045_19975).
6) Hydroxymethylbilane <=> Uroporphyrinogen III. Hydroxymethylbilane <=> Uroporphyrinogen III + H2O (R03165, EC 4.2.1.75). Catalysed by uroporphyrinogen-III synthase: H045_19970.
7) Uroporphyrinogen III <=> Coproporphyrinogen III. Uroporphyrinogen III <=> Coproporphyrinogen III + 4 CO2 (R03197, EC 4.1.1.37). Catalysed by uroporphyrinogen decarboxylase: hemE (H045_22960).
8) Coproporphyrinogen III <=> Protoporphyrinogen IX. Coproporphyrinogen III + Oxygen <=> Protoporphyrinogen IX + 2 CO2 + 2 H2O (R03220, EC 1.3.3.3). Catalysed by coproporphyrinogen III oxidase: H045_21230. Alternatively: Coproporphyrinogen III + 2 S-Adenosyl-L-methionine <=> Protoporphyrinogen IX + 2 CO2 + 2 L-Methionine + 2 5'-Deoxyadenosine (R06895, EC 1.3.98.3). Catalysed by oxygen-independent coproporphyrinogen III oxidase: H045_13680.
9) Protoporphyrinogen IX <=> Protoporphyrin. Protoporphyrinogen IX + 3 Acceptor <=> Protoporphyrin + 3 Reduced acceptor (R12605, EC 1.3.99.-). Catalysed by protoporphyrinogen IX oxidase: H045_18125.
10) Protoporphyrin <=> Heme. Protoporphyrin + Fe2+ <=> Heme + 2 H+ (R00310, EC 4.98.1.1). Catalysed by protoporphyrin/coproporphyrin ferrochelatase: hemH (H045_00605).

## Histidine biosynthesis, PRPP => histidine (module M00026, complete in this genome)
1) 5-Phospho-alpha-D-ribose 1-diphosphate <=> 1-(5-Phospho-D-ribosyl)-ATP. 1-(5-Phospho-D-ribosyl)-ATP + Diphosphate <=> ATP + 5-Phospho-alpha-D-ribose 1-diphosphate (R01071, EC 2.4.2.17). Catalysed by ATP phosphoribosyltransferase: hisG (H045_01245); ATP phosphoribosyltransferase regulatory subunit: hisZ (H045_23465).
2) 1-(5-Phospho-D-ribosyl)-ATP <=> Phosphoribosyl-AMP. 1-(5-Phospho-D-ribosyl)-ATP + H2O <=> Phosphoribosyl-AMP + Diphosphate (R04035, EC 3.6.1.31). Catalysed by phosphoribosyl-ATP pyrophosphohydrolase: hisE (H045_22775).
3) Phosphoribosyl-AMP <=> 5-(5-Phospho-D-ribosylaminoformimino)-1-(5-phosphoribosyl)-imidazole-4-carboxamide. Phosphoribosyl-AMP + H2O <=> 5-(5-Phospho-D-ribosylaminoformimino)-1-(5-phosphoribosyl)-imidazole-4-carboxamide (R04037, EC 3.5.4.19). Catalysed by phosphoribosyl-AMP cyclohydrolase: hisI (H045_22780).
4) 5-(5-Phospho-D-ribosylaminoformimino)-1-(5-phosphoribosyl)-imidazole-4-carboxamide <=> N-(5'-Phospho-D-1'-ribulosylformimino)-5-amino-1-(5''-phospho-D-ribosyl)-4-imidazolecarboxamide (R04640, EC 5.3.1.16). Catalysed by phosphoribosylformimino-5-aminoimidazole carboxamide ribotide isomerase: H045_22525.
5) N-(5'-Phospho-D-1'-ribulosylformimino)-5-amino-1-(5''-phospho-D-ribosyl)-4-imidazolecarboxamide <=> D-erythro-1-(Imidazol-4-yl)glycerol 3-phosphate. N-(5'-Phospho-D-1'-ribulosylformimino)-5-amino-1-(5''-phospho-D-ribosyl)-4-imidazolecarboxamide + L-Glutamine <=> D-erythro-1-(Imidazol-4-yl)glycerol 3-phosphate + 1-(5'-Phosphoribosyl)-5-amino-4-imidazolecarboxamide + L-Glutamate (R04558, EC 4.3.2.10). Catalysed by imidazole glycerol-phosphate synthase subunit HisF: H045_22530; imidazole glycerol-phosphate synthase subunit HisH: hisH (H045_22515).
6) D-erythro-1-(Imidazol-4-yl)glycerol 3-phosphate <=> 3-(Imidazol-4-yl)-2-oxopropyl phosphate. D-erythro-1-(Imidazol-4-yl)glycerol 3-phosphate <=> 3-(Imidazol-4-yl)-2-oxopropyl phosphate + H2O (R03457, EC 4.2.1.19). Catalysed by imidazoleglycerol-phosphate dehydratase: hisB (H045_22510).
7) 3-(Imidazol-4-yl)-2-oxopropyl phosphate <=> L-Histidinol phosphate. L-Histidinol phosphate + 2-Oxoglutarate <=> 3-(Imidazol-4-yl)-2-oxopropyl phosphate + L-Glutamate (R03243, EC 2.6.1.9). Catalysed by histidinol-phosphate aminotransferase: H045_01255, H045_04635, H045_16355.
8) L-Histidinol phosphate <=> L-Histidinol. L-Histidinol phosphate + H2O <=> L-Histidinol + Orthophosphate (R03013, EC 3.1.3.15). Catalysed by histidinol-phosphatase: H045_05825, H045_19495.
9) L-Histidinol <=> L-Histidinal. L-Histidinol + NAD+ <=> L-Histidinal + NADH + H+ (R03012, EC 1.1.1.23). Catalysed by histidinol dehydrogenase: hisD (H045_01250).
10) L-Histidinal <=> L-Histidine. L-Histidinal + H2O + NAD+ <=> L-Histidine + NADH + H+ (R01163, EC 1.1.1.23). Catalysed by histidinol dehydrogenase: hisD.

## Lysine biosynthesis, succinyl-DAP pathway, aspartate => lysine (module M00016, complete in this genome)
1) L-Aspartate <=> 4-Phospho-L-aspartate. ATP + L-Aspartate <=> ADP + 4-Phospho-L-aspartate (R00480, EC 2.7.2.4). Catalysed by aspartate kinase: H045_14780.
2) 4-Phospho-L-aspartate <=> L-Aspartate 4-semialdehyde. L-Aspartate 4-semialdehyde + Orthophosphate + NADP+ <=> 4-Phospho-L-aspartate + NADPH + H+ (R02291, EC 1.2.1.11). Catalysed by aspartate-semialdehyde dehydrogenase: H045_12195.
3) L-Aspartate 4-semialdehyde <=> (2S,4S)-4-Hydroxy-2,3,4,5-tetrahydrodipicolinate. L-Aspartate 4-semialdehyde + Pyruvate <=> (2S,4S)-4-Hydroxy-2,3,4,5-tetrahydrodipicolinate + H2O (R10147, EC 4.3.3.7). Catalysed by 4-hydroxy-tetrahydrodipicolinate synthase: H045_03980.
4) (2S,4S)-4-Hydroxy-2,3,4,5-tetrahydrodipicolinate <=> 2,3,4,5-Tetrahydrodipicolinate. 2,3,4,5-Tetrahydrodipicolinate + NAD+ + H2O <=> (2S,4S)-4-Hydroxy-2,3,4,5-tetrahydrodipicolinate + NADH + H+ (R04198, EC 1.17.1.8). Catalysed by 4-hydroxy-tetrahydrodipicolinate reductase: H045_16890. Alternatively: 2,3,4,5-Tetrahydrodipicolinate + NADP+ + H2O <=> (2S,4S)-4-Hydroxy-2,3,4,5-tetrahydrodipicolinate + NADPH + H+ (R04199, EC 1.17.1.8). Catalysed by 4-hydroxy-tetrahydrodipicolinate reductase: H045_16890.
5) 2,3,4,5-Tetrahydrodipicolinate <=> N-Succinyl-2-L-amino-6-oxoheptanedioate. Succinyl-CoA + 2,3,4,5-Tetrahydrodipicolinate + H2O <=> CoA + N-Succinyl-2-L-amino-6-oxoheptanedioate (R04365, EC 2.3.1.117). Catalysed by 2,3,4,5-tetrahydropyridine-2,6-dicarboxylate N-succinyltransferase: H045_03125.
6) N-Succinyl-2-L-amino-6-oxoheptanedioate <=> N-Succinyl-LL-2,6-diaminoheptanedioate. N-Succinyl-LL-2,6-diaminoheptanedioate + 2-Oxoglutarate <=> N-Succinyl-2-L-amino-6-oxoheptanedioate + L-Glutamate (R04475, EC 2.6.1.17). Catalysed by acetylornithine/N-succinyldiaminopimelate aminotransferase: H045_04530; N-succinyldiaminopimelate aminotransferase: H045_03145.
7) N-Succinyl-LL-2,6-diaminoheptanedioate <=> LL-2,6-Diaminoheptanedioate. N-Succinyl-LL-2,6-diaminoheptanedioate + H2O <=> Succinate + LL-2,6-Diaminoheptanedioate (R02734, EC 3.5.1.18). Catalysed by succinyl-diaminopimelate desuccinylase: H045_03100.
8) LL-2,6-Diaminoheptanedioate <=> meso-2,6-Diaminoheptanedioate (R02735, EC 5.1.1.7). Catalysed by diaminopimelate epimerase: dapF (H045_02020), dapF (H045_20035).
9) meso-2,6-Diaminoheptanedioate <=> L-Lysine. meso-2,6-Diaminoheptanedioate <=> L-Lysine + CO2 (R00451, EC 4.1.1.20). Catalysed by diaminopimelate decarboxylase: H045_20030.

## Cobalamin biosynthesis, cobyrinate a,c-diamide => cobalamin (module M00122, complete in this genome)
1) Cob(II)yrinate a,c diamide <=> Adenosyl cobyrinate a,c diamide. 2 ATP + 2 Cob(II)yrinate a,c diamide + [Reduced NADPH---hemoprotein reductase] <=> 2 Triphosphate + 2 Adenosyl cobyrinate a,c diamide + [Oxidized NADPH---hemoprotein reductase] (R12184, EC 2.5.1.17). Catalysed by cob(I)alamin adenosyltransferase: H045_15525; cob(I)alamin adenosyltransferase: H045_13375.
2) Adenosyl cobyrinate a,c diamide <=> Adenosyl cobyrinate hexaamide. Adenosyl cobyrinate a,c diamide + 4 L-Glutamine + 4 ATP + 4 H2O <=> Adenosyl cobyrinate hexaamide + 4 L-Glutamate + 4 Orthophosphate + 4 ADP (R05225, EC 6.3.5.10). Catalysed by adenosylcobyric acid synthase: H045_13350.
3) Adenosyl cobyrinate hexaamide <=> Adenosyl cobinamide. ATP + Adenosyl cobyrinate hexaamide + (R)-1-Aminopropan-2-ol <=> ADP + Orthophosphate + Adenosyl cobinamide (R07302, EC 6.3.1.10). Catalysed by cobalamin biosynthesis protein CobC: H045_13355; adenosylcobinamide-phosphate synthase: H045_13360.
4) Adenosyl cobinamide <=> Adenosyl cobinamide phosphate. Adenosyl cobinamide + ATP <=> Adenosyl cobinamide phosphate + ADP (R05221, EC 2.7.1.156). Catalysed by adenosylcobinamide kinase / adenosylcobinamide-phosphate guanylyltransferase: cobU (H045_13345). Alternatively: Adenosyl cobinamide + GTP <=> Adenosyl cobinamide phosphate + GDP (R06558, EC 2.7.1.156). Catalysed by adenosylcobinamide kinase / adenosylcobinamide-phosphate guanylyltransferase: cobU.
  Alternative to steps 3-4: Adenosyl cobyrinate hexaamide <=> Adenosyl cobinamide phosphate. Adenosyl cobyrinate hexaamide + D-1-Aminopropan-2-ol O-phosphate + ATP <=> Adenosyl cobinamide phosphate + ADP + Orthophosphate (R06529, EC 6.3.1.10). Catalysed by cobalamin biosynthesis protein CobC: H045_13355; adenosylcobinamide-phosphate synthase: H045_13360.
5) Adenosyl cobinamide phosphate <=> Adenosine-GDP-cobinamide. Adenosyl cobinamide phosphate + GTP <=> Adenosine-GDP-cobinamide + Diphosphate (R05222, EC 2.7.7.62). Catalysed by adenosylcobinamide kinase / adenosylcobinamide-phosphate guanylyltransferase: cobU.
6) New starting compound: Dimethylbenzimidazole <=> N1-(5-Phospho-alpha-D-ribosyl)-5,6-dimethylbenzimidazole. Nicotinate D-ribonucleotide + Dimethylbenzimidazole <=> Nicotinate + N1-(5-Phospho-alpha-D-ribosyl)-5,6-dimethylbenzimidazole + H+ (R04148, EC 2.4.2.21). Catalysed by nicotinate-nucleotide--dimethylbenzimidazole phosphoribosyltransferase: cobT (H045_13340).
7) N1-(5-Phospho-alpha-D-ribosyl)-5,6-dimethylbenzimidazole <=> alpha-Ribazole. N1-(5-Phospho-alpha-D-ribosyl)-5,6-dimethylbenzimidazole + H2O <=> alpha-Ribazole + Orthophosphate (R04594, EC 3.1.3.73). Catalysed by alpha-ribazole phosphatase: H045_13335.
8) Adenosine-GDP-cobinamide + alpha-Ribazole <=> Cobamide coenzyme. Cobamide coenzyme + GMP <=> Adenosine-GDP-cobinamide + alpha-Ribazole (R05223, EC 2.7.8.26). Catalysed by adenosylcobinamide-GDP ribazoletransferase: cobS (H045_13330).

## Riboflavin biosynthesis, plants and bacteria, GTP => riboflavin/FMN/FAD (module M00125, complete in this genome)
1) GTP <=> 2,5-Diamino-6-(5-phospho-D-ribosylamino)pyrimidin-4(3H)-one. GTP + 4 H2O <=> Formate + 2,5-Diamino-6-(5-phospho-D-ribosylamino)pyrimidin-4(3H)-one + 2 Orthophosphate (R00425, EC 3.5.4.25). Catalysed by GTP cyclohydrolase II: ribA (H045_17715); 3,4-dihydroxy 2-butanone 4-phosphate synthase / GTP cyclohydrolase II: H045_17740.
2) 2,5-Diamino-6-(5-phospho-D-ribosylamino)pyrimidin-4(3H)-one <=> 5-Amino-6-(5'-phosphoribosylamino)uracil. 2,5-Diamino-6-(5-phospho-D-ribosylamino)pyrimidin-4(3H)-one + H2O <=> 5-Amino-6-(5'-phosphoribosylamino)uracil + Ammonia (R03459, EC 3.5.4.26). Catalysed by diaminohydroxyphosphoribosylaminopyrimidine deaminase / 5-amino-6-(5-phosphoribosylamino)uracil reductase: H045_17750.
3) 5-Amino-6-(5'-phosphoribosylamino)uracil <=> 5-Amino-6-(5'-phospho-D-ribitylamino)uracil. 5-Amino-6-(5'-phospho-D-ribitylamino)uracil + NADP+ <=> 5-Amino-6-(5'-phosphoribosylamino)uracil + NADPH + H+ (R03458, EC 1.1.1.193). Catalysed by diaminohydroxyphosphoribosylaminopyrimidine deaminase / 5-amino-6-(5-phosphoribosylamino)uracil reductase: H045_17750.
4) 5-Amino-6-(5'-phospho-D-ribitylamino)uracil <=> 5-Amino-6-(1-D-ribitylamino)uracil. 5-Amino-6-(5'-phospho-D-ribitylamino)uracil + H2O <=> 5-Amino-6-(1-D-ribitylamino)uracil + Orthophosphate (R07280, EC 3.1.3.104). Catalysed by FMN hydrolase / 5-amino-6-(5-phospho-D-ribitylamino)uracil phosphatase: H045_20050.
5) New starting compound: D-Ribulose 5-phosphate <=> L-3,4-Dihydroxybutan-2-one 4-phosphate. D-Ribulose 5-phosphate <=> L-3,4-Dihydroxybutan-2-one 4-phosphate + Formate (R07281, EC 4.1.99.12). Catalysed by 3,4-dihydroxy 2-butanone 4-phosphate synthase / GTP cyclohydrolase II: H045_17740.
6) 5-Amino-6-(1-D-ribitylamino)uracil + L-3,4-Dihydroxybutan-2-one 4-phosphate <=> 6,7-Dimethyl-8-(D-ribityl)lumazine. 5-Amino-6-(1-D-ribitylamino)uracil + L-3,4-Dihydroxybutan-2-one 4-phosphate <=> 6,7-Dimethyl-8-(D-ribityl)lumazine + 2 H2O + Orthophosphate (R04457, EC 2.5.1.78). Catalysed by 6,7-dimethyl-8-ribityllumazine synthase: H045_14795, ribH (H045_17735).
7) 6,7-Dimethyl-8-(D-ribityl)lumazine <=> Riboflavin. 2 6,7-Dimethyl-8-(D-ribityl)lumazine <=> Riboflavin + 5-Amino-6-(1-D-ribitylamino)uracil (R00066, EC 2.5.1.9). Catalysed by riboflavin synthase: H045_17745.
8) Riboflavin <=> FMN. ATP + Riboflavin <=> ADP + FMN (R00549, EC 2.7.1.26). Catalysed by riboflavin kinase / FMN adenylyltransferase: H045_00660.
9) FMN <=> FAD. ATP + FMN <=> Diphosphate + FAD (R00161, EC 2.7.7.2). Catalysed by riboflavin kinase / FMN adenylyltransferase: H045_00660.

## Leucine degradation, leucine => acetoacetate + acetyl-CoA (module M00036, complete in this genome)
1) L-Leucine <=> 4-Methyl-2-oxopentanoate. L-Leucine + 2-Oxoglutarate <=> 4-Methyl-2-oxopentanoate + L-Glutamate (R01090, EC 2.6.1.42). Catalysed by branched-chain amino acid aminotransferase: H045_11895.
2) 4-Methyl-2-oxopentanoate + Enzyme N6-(lipoyl)lysine => [Dihydrolipoyllysine-residue (2-methylpropanoyl)transferase] S-(3-methylbutanoyl)dihydrolipoyllysine. 4-Methyl-2-oxopentanoate + Thiamin diphosphate <=> 3-Methyl-1-hydroxybutyl-ThPP + CO2 (R07601, EC 1.2.4.4). Catalysed by 2-oxoisovalerate dehydrogenase E1 component subunit alpha: H045_11875; 2-oxoisovalerate dehydrogenase E1 component subunit beta: H045_11880. Then: 3-Methyl-1-hydroxybutyl-ThPP + Enzyme N6-(lipoyl)lysine <=> [Dihydrolipoyllysine-residue (2-methylpropanoyl)transferase] S-(3-methylbutanoyl)dihydrolipoyllysine + Thiamin diphosphate (R07602, EC 1.2.4.4). Catalysed by 2-oxoisovalerate dehydrogenase E1 component subunit alpha: H045_11875; 2-oxoisovalerate dehydrogenase E1 component subunit beta: H045_11880.
3) [Dihydrolipoyllysine-residue (2-methylpropanoyl)transferase] S-(3-methylbutanoyl)dihydrolipoyllysine <=> 3-Methylbutanoyl-CoA + Enzyme N6-(dihydrolipoyl)lysine. 3-Methylbutanoyl-CoA + Enzyme N6-(dihydrolipoyl)lysine <=> CoA + [Dihydrolipoyllysine-residue (2-methylpropanoyl)transferase] S-(3-methylbutanoyl)dihydrolipoyllysine (R04097, EC 2.3.1.168). Catalysed by 2-oxoisovalerate dehydrogenase E2 component (dihydrolipoyl transacylase): H045_11885.
4) Enzyme N6-(dihydrolipoyl)lysine <=> Enzyme N6-(lipoyl)lysine. Reaction R07618 (H045_05325, H045_11890), as in step 6 of module M00009.
5) From the product of step 3: 3-Methylbutanoyl-CoA <=> 3-Methylcrotonyl-CoA. 3-Methylbutanoyl-CoA + FAD <=> 3-Methylcrotonyl-CoA + FADH2 (R04095, EC 1.3.8.4, 1.3.8.7). Catalysed by acyl-CoA dehydrogenase: H045_11545; isovaleryl-CoA dehydrogenase: H045_11570.
6) 3-Methylcrotonyl-CoA <=> 3-Methylglutaconyl-CoA. ATP + 3-Methylcrotonyl-CoA + HCO3- <=> ADP + Orthophosphate + 3-Methylglutaconyl-CoA (R04138, EC 6.4.1.4). Catalysed by 3-methylcrotonyl-CoA carboxylase alpha subunit: H045_11585; 3-methylcrotonyl-CoA carboxylase beta subunit: H045_11575.
7) 3-Methylglutaconyl-CoA <=> (S)-3-Hydroxy-3-methylglutaryl-CoA. (S)-3-Hydroxy-3-methylglutaryl-CoA <=> 3-Methylglutaconyl-CoA + H2O (R02085, EC 4.2.1.18). Catalysed by methylglutaconyl-CoA hydratase: H045_11580.
8) (S)-3-Hydroxy-3-methylglutaryl-CoA <=> Acetoacetate. (S)-3-Hydroxy-3-methylglutaryl-CoA <=> Acetyl-CoA + Acetoacetate (R01360, EC 4.1.3.4). Catalysed by hydroxymethylglutaryl-CoA lyase: H045_11560.

## Ubiquinone biosynthesis, prokaryotes, chorismate (+ polyprenyl-PP) => ubiquinol (module M00117, complete in this genome)
1) Chorismate <=> 4-Hydroxybenzoate. 4-Hydroxybenzoate + Pyruvate <=> Chorismate (R01302, EC 4.1.3.40). Catalysed by chorismate lyase: H045_20535.
2) 4-Hydroxybenzoate + all-trans-Polyprenyl diphosphate <=> 4-Hydroxy-3-polyprenylbenzoate. all-trans-Polyprenyl diphosphate + 4-Hydroxybenzoate <=> 4-Hydroxy-3-polyprenylbenzoate + Diphosphate (R05000, EC 2.5.1.39). Catalysed by 4-hydroxybenzoate polyprenyltransferase: ubiA (H045_20540).
3) 4-Hydroxy-3-polyprenylbenzoate <=> 2-Polyprenylphenol. 2-Polyprenylphenol + CO2 <=> 4-Hydroxy-3-polyprenylbenzoate (R04985, EC 4.1.1.98). Catalysed by 4-hydroxy-3-polyprenylbenzoate decarboxylase: H045_19840; flavin prenyltransferase: H045_17580.
4) 2-Polyprenylphenol <=> 2-Polyprenyl-6-hydroxyphenol. 2-Polyprenylphenol + NADPH + H+ + Oxygen <=> 2-Polyprenyl-6-hydroxyphenol + NADP+ + H2O (R08768, EC 1.14.13.240). Catalysed by 2-polyprenylphenol 6-hydroxylase: H045_19760.
5) 2-Polyprenyl-6-hydroxyphenol <=> 2-Polyprenyl-6-methoxyphenol. 2-Polyprenyl-6-hydroxyphenol + S-Adenosyl-L-methionine <=> 2-Polyprenyl-6-methoxyphenol + S-Adenosyl-L-homocysteine (R08769, EC 2.1.1.222). Catalysed by 2-polyprenyl-6-hydroxyphenyl methylase / 3-demethylubiquinone-9 3-methyltransferase: H045_04600.
6) 2-Polyprenyl-6-methoxyphenol <=> 2-Methoxy-6-all-trans-polyprenyl-1,4-benzoquinol. 2-Polyprenyl-6-methoxyphenol + Oxygen <=> 2-Methoxy-6-all-trans-polyprenyl-1,4-benzoquinol + H2O (R12658, EC 1.14.13.-). Catalysed by 2-octaprenyl-6-methoxyphenol hydroxylase: H045_19765.
7) 2-Methoxy-6-all-trans-polyprenyl-1,4-benzoquinol <=> 5-Methoxy-2-methyl-3-(all-trans-polyprenyl)benzene-1,4-diol. S-Adenosyl-L-methionine + 2-Methoxy-6-all-trans-polyprenyl-1,4-benzoquinol <=> S-Adenosyl-L-homocysteine + 5-Methoxy-2-methyl-3-(all-trans-polyprenyl)benzene-1,4-diol (R09737, EC 2.1.1.201). Catalysed by demethylmenaquinone methyltransferase / 2-methoxy-6-polyprenyl-1,4-benzoquinol methylase: ubiE (H045_22795).
8) 5-Methoxy-2-methyl-3-(all-trans-polyprenyl)benzene-1,4-diol <=> 3-Demethylubiquinol. 5-Methoxy-2-methyl-3-(all-trans-polyprenyl)benzene-1,4-diol + Reduced acceptor + Oxygen <=> 3-Demethylubiquinol + Acceptor + H2O (R12067, EC 1.14.99.60). Catalysed by 3-demethoxyubiquinol 3-hydroxylase: H045_18145.
9) 3-Demethylubiquinol <=> Ubiquinol. S-Adenosyl-L-methionine + 3-Demethylubiquinol <=> S-Adenosyl-L-homocysteine + Ubiquinol (R12657, EC 2.1.1.64). Catalysed by 2-polyprenyl-6-hydroxyphenyl methylase / 3-demethylubiquinone-9 3-methyltransferase: H045_04600.

## Lysine degradation, bacteria, L-lysine => glutarate => succinate/acetyl-CoA (module M00957, complete in this genome)
1) L-Lysine <=> 5-Aminopentanamide. L-Lysine + Oxygen <=> 5-Aminopentanamide + CO2 + H2O (R00449, EC 1.13.12.2). Catalysed by lysine 2-monooxygenase: H045_18360.
2) 5-Aminopentanamide <=> 5-Aminopentanoate. 5-Aminopentanamide + H2O <=> 5-Aminopentanoate + Ammonia (R02273, EC 3.5.1.30). Catalysed by 5-aminopentanamidase: H045_18365.
3) 5-Aminopentanoate <=> 5-Oxopentanoate. 5-Aminopentanoate + 2-Oxoglutarate <=> 5-Oxopentanoate + L-Glutamate (R02274, EC 2.6.1.48). Catalysed by 4-aminobutyrate aminotransferase / (S)-3-amino-2-methylpropionate transaminase / 5-aminovalerate transaminase: H045_02535, H045_13800; 5-aminovalerate/4-aminobutyrate aminotransferase: H045_21965.
4) 5-Oxopentanoate <=> Glutarate. 5-Oxopentanoate + NAD+ + H2O <=> Glutarate + NADH + H+ (R02401, EC 1.2.1.20). Catalysed by succinate-semialdehyde dehydrogenase / glutarate-semialdehyde dehydrogenase: H045_07965, H045_13810, gabD (H045_21960).
5) Glutarate + 2-Oxoglutarate <=> (S)-2-Hydroxyglutarate + Succinate. Reaction R12216. No gene is listed for this step.
6) (S)-2-Hydroxyglutarate <=> 2-Oxoglutarate. Reaction R12217. No gene is listed for this step.
7) From the product of step 4: Glutarate <=> Glutaryl-CoA. Glutarate + Succinyl-CoA <=> Glutaryl-CoA + Succinate (R13035, EC 2.8.3.-). Catalysed by glutaryl-CoA transferase: H045_21620.
8) Glutaryl-CoA <=> Crotonoyl-CoA. Glutaryl-CoA + Electron-transferring flavoprotein <=> Crotonoyl-CoA + Reduced electron-transferring flavoprotein + CO2 (R02488, EC 1.3.8.6). Catalysed by glutaryl-CoA dehydrogenase: H045_21615.
9) Crotonoyl-CoA <=> (S)-3-Hydroxybutanoyl-CoA. Reaction R03026 (H045_08655, fadB), as in step 26 of module M00087.
10) (S)-3-Hydroxybutanoyl-CoA <=> Acetoacetyl-CoA. Reaction R01975 (fadB), as in step 27 of module M00087.
11) Acetoacetyl-CoA <=> Acetyl-CoA. Reaction R00238 (H045_06265, H045_08645, H045_10180, H045_23970, fadA, H045_12580), as in step 28 of module M00087.

## Deoxyribonucleotide biosynthesis, ADP/GDP/CDP/UDP => dATP/dGTP/dCTP/dUTP (module M00053, complete in this genome)
1) ADP <=> dADP. dADP + Thioredoxin disulfide + H2O <=> Thioredoxin + ADP (R02017, EC 1.17.4.1). Catalysed by ribonucleoside-diphosphate reductase alpha chain: H045_14685; ribonucleoside-diphosphate reductase beta chain: H045_07380, H045_14880.
2) dADP <=> dATP. ATP + dADP <=> ADP + dATP (R01137, EC 2.7.4.6). Catalysed by nucleoside-diphosphate kinase: ndk (H045_16175).
3) New starting compound: GDP <=> dGDP. dGDP + Thioredoxin disulfide + H2O <=> GDP + Thioredoxin (R02019, EC 1.17.4.1). Catalysed by ribonucleoside-diphosphate reductase alpha chain: H045_14685; ribonucleoside-diphosphate reductase beta chain: H045_07380, H045_14880.
4) dGDP <=> dGTP. ATP + dGDP <=> ADP + dGTP (R01857, EC 2.7.4.6). Catalysed by nucleoside-diphosphate kinase: ndk.
5) New starting compound: CDP <=> dCDP. dCDP + Thioredoxin disulfide + H2O <=> Thioredoxin + CDP (R02024, EC 1.17.4.1). Catalysed by ribonucleoside-diphosphate reductase alpha chain: H045_14685; ribonucleoside-diphosphate reductase beta chain: H045_07380, H045_14880.
6) dCDP <=> dCTP. ATP + dCDP <=> ADP + dCTP (R02326, EC 2.7.4.6). Catalysed by nucleoside-diphosphate kinase: ndk.
7) New starting compound: UDP <=> dUDP. dUDP + Thioredoxin disulfide + H2O <=> Thioredoxin + UDP (R02018, EC 1.17.4.1). Catalysed by ribonucleoside-diphosphate reductase alpha chain: H045_14685; ribonucleoside-diphosphate reductase beta chain: H045_07380, H045_14880.
8) dUDP <=> dUTP. ATP + dUDP <=> ADP + dUTP (R02331, EC 2.7.4.6). Catalysed by nucleoside-diphosphate kinase: ndk.

## Gluconeogenesis, oxaloacetate => fructose-6P (module M00003, complete in this genome)
1) Oxaloacetate <=> Phosphoenolpyruvate. ATP + Oxaloacetate <=> ADP + Phosphoenolpyruvate + CO2 (R00341, EC 4.1.1.49). Catalysed by phosphoenolpyruvate carboxykinase (ATP): H045_22220.
2) Phosphoenolpyruvate <=> 2-Phospho-D-glycerate. 2-Phospho-D-glycerate <=> Phosphoenolpyruvate + H2O (R00658, EC 4.2.1.11). Catalysed by enolase 1/2/3: eno (H045_03260).
3) 2-Phospho-D-glycerate <=> 3-Phospho-D-glycerate (R01518, EC 5.4.2.11, 5.4.2.12). Catalysed by 2,3-bisphosphoglycerate-independent phosphoglycerate mutase: H045_22560; 2,3-bisphosphoglycerate-dependent phosphoglycerate mutase: H045_18970.
4) 3-Phospho-D-glycerate <=> 3-Phospho-D-glyceroyl phosphate. ATP + 3-Phospho-D-glycerate <=> ADP + 3-Phospho-D-glyceroyl phosphate (R01512, EC 2.7.2.3). Catalysed by phosphoglycerate kinase: pgk (H045_18845).
5) 3-Phospho-D-glyceroyl phosphate <=> D-Glyceraldehyde 3-phosphate. D-Glyceraldehyde 3-phosphate + Orthophosphate + NAD+ <=> 3-Phospho-D-glyceroyl phosphate + NADH + H+ (R01061, EC 1.2.1.12). Catalysed by glyceraldehyde 3-phosphate dehydrogenase (phosphorylating): H045_04345, H045_15690.
6) D-Glyceraldehyde 3-phosphate <=> Glycerone phosphate (R01015, EC 5.3.1.1). Catalysed by triosephosphate isomerase (TIM): tpiA (H045_16840).
7) Glycerone phosphate + D-Glyceraldehyde 3-phosphate <=> D-Fructose 1,6-bisphosphate. D-Fructose 1,6-bisphosphate <=> Glycerone phosphate + D-Glyceraldehyde 3-phosphate (R01068, EC 4.1.2.13). Catalysed by fructose-bisphosphate aldolase, class II: H045_18830.
8) D-Fructose 1,6-bisphosphate <=> D-Fructose 6-phosphate. D-Fructose 1,6-bisphosphate + H2O <=> D-Fructose 6-phosphate + Orthophosphate (R00762, EC 3.1.3.11). Catalysed by fructose-1,6-bisphosphatase I: H045_22630.

## Siroheme biosynthesis, glutamyl-tRNA => siroheme (module M00846, complete in this genome)
1) L-Glutamyl-tRNA(Glu) <=> (S)-4-Amino-5-oxopentanoate. Reaction R04109 (hemA), as in step 2 of module M00121.
2) (S)-4-Amino-5-oxopentanoate <=> 5-Aminolevulinate. Reaction R02272 (H045_07905, H045_17395), as in step 3 of module M00121.
3) 5-Aminolevulinate <=> Porphobilinogen. Reaction R00036 (H045_06245, H045_19895), as in step 4 of module M00121.
4) Porphobilinogen <=> Hydroxymethylbilane. Reaction R00084 (hemC), as in step 5 of module M00121.
5) Hydroxymethylbilane <=> Uroporphyrinogen III. Reaction R03165 (H045_19970), as in step 6 of module M00121.
6) Uroporphyrinogen III <=> Precorrin 2. 2 S-Adenosyl-L-methionine + Uroporphyrinogen III <=> 2 S-Adenosyl-L-homocysteine + Precorrin 2 (R03194, EC 2.1.1.107). Catalysed by uroporphyrin-III C-methyltransferase / precorrin-2 dehydrogenase / sirohydrochlorin ferrochelatase: H045_11170; uroporphyrin-III C-methyltransferase: H045_13955; uroporphyrin-III C-methyltransferase: H045_19965.
7) Precorrin 2 <=> Sirohydrochlorin. Precorrin 2 + NAD+ <=> Sirohydrochlorin + NADH + H+ (R03947, EC 1.3.1.76). Catalysed by uroporphyrin-III C-methyltransferase / precorrin-2 dehydrogenase / sirohydrochlorin ferrochelatase: H045_11170.
